Path2Models BMID000000140748: Atrazine degradation
Organism: Burkholderia pseudomallei MSHR346
6 reactions and 9 genes.
The model assigns no subsystems; reactions are grouped by the KEGG pathway of their KEGG reaction, so a group may be only a fragment of its pathway. Arrows are two-way because the pipeline did not curate directions.

- 2 H(+) + urea + H2O ⇌ CO(2) + 2 NH4(+) in the intracellular. Urea amidohydrolase (EC 3.5.1.5), encoded by GBP346_A3254 or GBP346_A3255 or GBP346_A3256 or MetaCyc_GHVQ_3246_MONOMER or MetaCyc_GHVQ_3247_MONOMER or MetaCyc_GHVQ_3248_MONOMER.
- 3 H(+) + urea-1-carboxylate + H2O ⇌ 2 CO(2) + 2 NH4(+) in the intracellular. urea-1-carboxylate amidohydrolase (EC 3.5.1.54), encoded by MetaCyc_GHVQ_168_MONOMER.
- H2O + 4-amino-6-chloro-1,3,5-triazin-2-ol ⇌ 2 H(+) + ammelide + Cl(-) in the intracellular. 4-(ethylamino)-2-hydroxy-6-(isopropylamino)-1,3,5-triazine ethylaminohydrolase (EC 3.5.99.3), encoded by GBP346_A2491.
- H2O + atrazine ⇌ H(+) + 4-ethylamino-6-isopropylamino-1,3,5-triazin-2-ol + Cl(-) in the intracellular. Atrazine chlorohydrolase (EC 3.8.1.8), encoded by MetaCyc_GHVQ_2484_MONOMER.
- H(+) + 4-ethylamino-6-isopropylamino-1,3,5-triazin-2-ol + H2O ⇌ N-isopropylammelide + ethylamine in the intracellular. 4-(Ethylamino)-2-hydroxy-6-(isopropylamino)-1,3,5-triazine ethylaminohydrolase (EC 3.5.99.3), encoded by GBP346_A2491 or MetaCyc_GHVQ_2484_MONOMER.
- H(+) + N-isopropylammelide + H2O ⇌ cyanuric acid + isopropylaminium in the intracellular. N-Isopropylammelide isopropylaminohydrolase (EC 3.5.99.4), no gene assigned.

Genes: GBP346_A3254, GBP346_A3255, GBP346_A3256, MetaCyc_GHVQ_3246_MONOMER, MetaCyc_GHVQ_3247_MONOMER, MetaCyc_GHVQ_3248_MONOMER, GBP346_A2491, MetaCyc_GHVQ_2484_MONOMER, MetaCyc_GHVQ_168_MONOMER